One subsystem of Path2Models BMID000000140596, a genome-scale metabolic model of Olsenella uli (strain ATCC 49627 / DSM 7084 / CIP 109912 / JCM 12494 / VPI D76D-27C): 3 reactions and 2 genes.
The model assigns no subsystems; reactions are grouped by the KEGG pathway of their KEGG reaction, so a group may be only a fragment of its pathway. Arrows are two-way because the pipeline did not curate directions.

reaction | equation | compartment | EC | gene rule | PMID
R05657 | 1-phenanthrol + CH3-R ⇌ L-argininium(1+) + 1-methoxyphenanthrene | intracellular | 2.1.1.- | rlmD [Olsu_0042] or rlmD [Olsu_0834] or OLSU_RS05235 [Olsu_1044] | -
R09180 | CH3-R + 1-Hydroxy-6-methoxypyrene ⇌ 1,6-Dimethoxypyrene + L-argininium(1+) | intracellular | 2.1.1.- | rlmD [Olsu_0042] or rlmD [Olsu_0834] or OLSU_RS05235 [Olsu_1044] | -
R09177 | H(+) + S-adenosyl-L-homocysteine + 1-Methoxypyrene ⇌ S-adenosyl-L-methionine + 1-Hydroxypyrene | intracellular | 2.1.1.- | rlmD [Olsu_0042] or rlmD [Olsu_0834] or OLSU_RS05235 [Olsu_1044] | -

Subsystem: Polycyclic aromatic hydrocarbon degradation